Pentose and glucuronate interconversions in Escherichia coli KTE54
Subsystem of AGORA2 Escherichia coli KTE54, a genome-scale metabolic model of Escherichia coli KTE54, version 2.01. It holds 29 reactions and 50 genes.

1. 2-dehydro-3-deoxy-D-pentonate aldolase
   2-Dehydro-3-deoxy-L-pentonate ⇌ glycolaldehyde + Pyruvate  (cytosol)
   Genes: WP_001198726.1

2. 2-Dehydro-3-deoxy-D-fuconate glycolaldehyde
   2-Dehydro-3-deoxy-D-fuconate ⇌ (R)-lactaldehyde + Pyruvate  (cytosol)
   Genes: WP_001198726.1

3. lacaldehyde reductase (R-propane-1,2-diol forming), EC 1.1.1.77
   proton + (R)-lactaldehyde + Nicotinamide adenine dinucleotide - reduced ⇌ (R)-propane-1,2-diol + Nicotinamide adenine dinucleotide  (cytosol)
   Genes: WP_000013588.1 or A1SG_RS02495
   MetaNetX MNXR30684

4. arabinose-5-phosphate isomerase, EC 5.3.1.13
   D-ribulose 5-phosphate(2-) ⇌ D-Arabinose 5-phosphate  (cytosol)
   Genes: (A1SG_RS01555 or A1SG_RS00340) or A1SG_RS02280
   MetaNetX MNXR300

5. ATP:D-arabinose 5-phosphotransferase
   D-Arabinose + ATP ⇌ ADP + D-Arabinose 5-phosphate + proton  (cytosol)
   Genes: A1SG_RS19045
   MetaNetX MNXR8073

6. altronate hydrolase, EC 4.2.1.7
   D-Altronate → 2-Dehydro-3-deoxy-D-gluconate + Water  (cytosol)
   Genes: WP_001199383.1 or A1SG_RS00835
   MetaNetX MNXR686

7. 2-dehydro-3-deoxygluconokinase, EC 2.7.1.178, 2.7.1.45
   2-Dehydro-3-deoxy-D-gluconate + ATP → 2-Dehydro-3-deoxy-D-gluconate 6-phosphate + ADP + proton  (cytosol)
   Genes: A1SG_RS19975

8. 2-deoxy-D-gluconate 3-dehydrogenase
   2-Dehydro-3-deoxy-D-gluconate + Nicotinamide adenine dinucleotide ⇌ 2,5-Diketo-3-deoxy-D-gluconate + proton + Nicotinamide adenine dinucleotide - reduced  (cytosol)
   Genes: A1SG_RS02285 or WP_000603526.1

9. L-arabinose isomerase, EC 5.3.1.4
   L-arabinose ⇌ L-Ribulose  (cytosol)
   Genes: (A1SG_RS15360 or WP_000151722.1) or (A1SG_RS08125 or WP_001170697.1 or A1SG_RS05965 or A1SG_RS06015)
   MetaNetX MNXR5440

10. 2-deoxy-D-gluconate 3-dehydrogenase
   2-Deoxy-D-gluconate + Nicotinamide adenine dinucleotide ⇌ 3-Dehydro-2-deoxy-D-gluconate + proton + Nicotinamide adenine dinucleotide - reduced  (cytosol)
   Genes: A1SG_RS02285 or WP_000603526.1

11. D ribose aldose ketose isomerase
   D-ribose ⇌ D-ribulose  (cytosol)
   Genes: A1SG_RS09485
   MetaNetX MNXR71594

12. L-Galactono-1,4-lactone:oxygen 3-oxidoreductase
   L-Galactono-1,4-lactone + O2 ⇌ L-ascorbate + Hydrogen peroxide + proton  (cytosol)
   Genes: WP_000853963.1

13. D-Galactono-1,4-lactone hydroxyacylhydrolase
   gamma-D-Galactonolactone + Water ⇌ D-Galactonate + proton  (cytosol)
   Genes: WP_000635534.1

14. ATP:D-galacturonate 1-phosphotransferase
   ATP + D-Galacturonate ⇌ ADP + D-Galacturonate 1-phosphate  (cytosol)
   Genes: WP_001295424.1

15. glucuronate isomerase (D-glucuronate), EC 5.3.1.12
   D-glucuronate ⇌ D-Fructuronate  (cytosol)
   Genes: (WP_000187438.1 or A1SG_RS00830) or WP_001588100.1
   MetaNetX MNXR2849

16. Mannonate oxidoreductase, EC 1.1.1.57
   D-Mannonate + Nicotinamide adenine dinucleotide ⇌ D-Fructuronate + proton + Nicotinamide adenine dinucleotide - reduced  (cytosol)
   Genes: (WP_001091919.1 or A1SG_RS16115 or WP_000527819.1 or A1SG_RS08300) or WP_000208195.1
   MetaNetX MNXR3421

17. glucuronate isomerase (D-galacturonate), EC 5.3.1.12
   D-Galacturonate ⇌ D-Tagaturonate  (cytosol)
   Genes: (A1SG_RS00830 or WP_000187438.1) or WP_001588100.1
   MetaNetX MNXR84894

18. tagaturonate reductase, EC 1.1.1.58
   D-Altronate + Nicotinamide adenine dinucleotide ⇌ proton + Nicotinamide adenine dinucleotide - reduced + D-Tagaturonate  (cytosol)
   Genes: A1SG_RS08405 or WP_000854634.1
   MetaNetX MNXR4977

19. 3-keto-L-gulonate 6-phosphate decarboxylase, EC 4.1.1.85
   3-keto-L-gulonate-6-phosphate + proton → Carbon dioxide + L-Xylulose 5-phosphate  (cytosol)
   Genes: A1SG_RS16575
   MetaNetX MNXR3177

20. L-ribulose-5-phosphate 3-epimerase, EC 5.1.3.22, 5.-.-.-
   L-Ribulose 5-phosphate ⇌ L-Xylulose 5-phosphate  (cytosol)
   Genes: 1182661.3.178_38.peg
   MetaNetX MNXR5347

21. D-mannonate hydrolyase, EC 4.2.1.8
   D-Mannonate → 2-Dehydro-3-deoxy-D-gluconate + Water  (cytosol)
   Genes: A1SG_RS16120 or WP_000438582.1
   MetaNetX MNXR3617

22. ATP:D-ribulose-5-phosphate 1-phosphotransferase, EC 2.7.1.19
   ATP + D-ribulose 5-phosphate(2-) ⇌ ADP + proton + D-Ribulose 1,5-bisphosphate  (cytosol)
   Genes: WP_001274680.1 or A1SG_RS15735
   MetaNetX MNXR8268

23. L-ribulose-phosphate 4-epimerase, EC 5.1.3.4
   L-Ribulose 5-phosphate ⇌ D-xylulose 5-phosphate(2-)  (cytosol)
   Genes: WP_000893130.1 or A1SG_RS15365 or WP_000888652.1
   MetaNetX MNXR4588

24. Rhamnulokinase, EC 2.7.1.5
   ATP + L-xylulose ⇌ ADP + proton + L-Xylulose 1-phosphate  (cytosol)
   Genes: WP_000144068.1 or A1SG_RS18035
   MetaNetX MNXR73818

25. UDP-glucose 4,6-hydro-lyase (UDP-4-dehydro-6-deoxy-D-glucose-forming)
   UDPglucose ⇌ Water + UDP-4-dehydro-6-deoxy-D-glucose  (cytosol)
   Genes: A1SG_RS16120 or WP_000438582.1

26. UDPglucoseNAD+ oxidoreductase, EC 1.1.1.22
   Water + 2 Nicotinamide adenine dinucleotide + UDPglucose ⇌ 3 proton + 2 Nicotinamide adenine dinucleotide - reduced + UDP-D-glucuronate  (cytosol)
   Genes: WP_000704865.1 or A1SG_RS06040
   MetaNetX MNXR70030

27. xylose isomerase, EC 5.3.1.5
   aldehydo-D-xylose ⇌ D-xylulose  (cytosol)
   Genes: (WP_001149573.1 or A1SG_RS19750) or (A1SG_RS17400 or WP_000789993.1)
   MetaNetX MNXR93714

28. 3-Dehydro-L-gulonate:NAD+ 2-oxidoreductase, EC 1.1.1.130
   3-dehydro-L-gulonate + Nicotinamide adenine dinucleotide phosphate ⇌ (4R,5S)-4,5,6-trihydroxy-2,3-dioxohexanoate + proton + Nicotinamide adenine dinucleotide phosphate - reduced  (cytosol)
   Genes: A1SG_RS19700 or A1SG_RS19700
   MetaNetX MNXR5409

29. 2,3 dioxo-L-gulonate reductase, EC 1.1.1.-
   (4R,5S)-4,5,6-trihydroxy-2,3-dioxohexanoate + proton + Nicotinamide adenine dinucleotide - reduced → 3-dehydro-L-gulonate + Nicotinamide adenine dinucleotide  (cytosol)
   Genes: A1SG_RS19700 or A1SG_RS19700
   MetaNetX MNXR1722

Genes: WP_001198726.1, A1SG_RS19700, A1SG_RS01555, A1SG_RS00340, A1SG_RS02280, WP_001199383.1, A1SG_RS00835, A1SG_RS19045, A1SG_RS15360, WP_000151722.1, A1SG_RS08125, WP_001170697.1, A1SG_RS05965, A1SG_RS06015, A1SG_RS19975, A1SG_RS02285, WP_000603526.1, A1SG_RS09485, WP_000853963.1, WP_000635534.1, WP_001295424.1, WP_000187438.1, A1SG_RS00830, WP_001588100.1, A1SG_RS16575, WP_000013588.1, A1SG_RS02495, WP_001091919.1, A1SG_RS16115, WP_000527819.1, A1SG_RS08300, WP_000208195.1, A1SG_RS16120, WP_000438582.1, WP_001274680.1, A1SG_RS15735, 1182661.3.178_38.peg, WP_000893130.1, A1SG_RS15365, WP_000888652.1, WP_000144068.1, A1SG_RS18035, A1SG_RS08405, WP_000854634.1, WP_000704865.1, A1SG_RS06040, WP_001149573.1, A1SG_RS19750, A1SG_RS17400, WP_000789993.1